One subsystem of Gut microbiome atlas model msp_0098, a genome-scale metabolic model of Parabacteroides gordonii (metagenomic species pangenome msp_0098): 3 reactions.
The model file names no subsystems; reactions are grouped by the subsystem or pathway that their identifiers have in BiGG, VMH, KEGG or MetaCyc, so a group may be only a fragment of its pathway.

reaction | equation | compartment | EC | gene rule | PMID
rxn03597 | Pyrroloquinoline-quinone + 2-Chloroethanol => PQQH2 + 2-Chloroethanal | cytosol | 1.1.99.8 | - | -
trans-3-Chloro-2-propene-1-ol:NAD+ oxidoreductase | NAD + trans-3-Chloro-2-propene-1-ol <=> NADH + H+ + 3-Chloroallyl aldehyde | cytosol | 1.1.1.1 | - | -
cis-3-Chloro-2-propene-1-ol:NAD+ oxidoreductase | NAD + cis-3-Chloro-2-propene-1-ol <=> NADH + H+ + cis-3-Chloroallyl aldehyde | cytosol | 1.1.1.1 | - | -

Subsystem: Chloroalkane and chloroalkene degradation